Glycosphingolipid biosynthesis - neo-lactoseries in Arabidopsis thaliana
Subsystem of Model Exported from COBRA Toolbox (LucianaMartins26/DielModels), a genome-scale metabolic model of Arabidopsis thaliana. It holds 7 reactions and 22 genes.

1. galactoside 2-alpha-L-fucosyltransferase / xyloglucan alpha-(1,2)-fucosyltransferase (FUT1) (FT1) (R06024_c), EC 2.4.1.69
   GDP-L-fucose + Paragloboside ⇌ GDP + IV2Fuc-nLc4Cer  (unknownCompartment3)
   Genes: FT1 [AT2G03220]

2. galactoside 2-alpha-L-fucosyltransferase / xyloglucan alpha-(1,2)-fucosyltransferase (FUT1) (FT1) (R06027_c), EC 2.4.1.-
   GDP-L-fucose + nLc5Cer ⇌ GDP + Type II B antigen  (unknownCompartment3)
   Genes: CALS1 [AT1G05570] or AT1G11880 or COBRAProtein443 [AT1G14070] or FUT6 [AT1G14080] or EBS3 [AT1G16900] or EBS1 [AT1G71220] or FUT13 [AT1G71990] or AT1G78800 or FUT2 [AT2G03210] or CALS5 [AT2G13680] or FUT10 [AT2G15350] or FUT5 [AT2G15370] or LEW3 [AT2G40190] or AT2G44660 or GAUT9 [AT3G02350] or QUA1 [AT3G25140] or SQD2 [AT5G01220] or ALG10 [AT5G02410] or AT5G14850 or PNT1 [AT5G22130] or AT5G38460

3. galactoside 2-alpha-L-fucosyltransferase / xyloglucan alpha-(1,2)-fucosyltransferase (FUT1) (FT1) (R06031_c), EC 2.4.1.69
   G00057 + GDP-L-fucose ⇌ GDP + Type IIIH glycolipid  (unknownCompartment3)
   Genes: FT1 [AT2G03220]

4. galactoside 2-alpha-L-fucosyltransferase / xyloglucan alpha-(1,2)-fucosyltransferase (FUT1) (FT1) (R06035_c), EC 2.4.1.69
   GDP-L-fucose + nLc6Cer ⇌ GDP + VI2Fuc-nLc6  (unknownCompartment3)
   Genes: FT1 [AT2G03220]

5. galactoside 2-alpha-L-fucosyltransferase / xyloglucan alpha-(1,2)-fucosyltransferase (FUT1) (FT1) (R06041_c), EC 2.4.1.69
   G00073 + GDP-L-fucose ⇌ G00074 + GDP  (unknownCompartment3)
   Genes: FT1 [AT2G03220]

6. galactoside 2-alpha-L-fucosyltransferase / xyloglucan alpha-(1,2)-fucosyltransferase (FUT1) (FT1) (R06085N_c), EC 2.4.1.69
   GDP-L-fucose + iso-nLc8Cer ⇌ GDP + Monofucosyllactoisooctaosylceramide  (unknownCompartment3)
   Genes: FT1 [AT2G03220]

7. galactoside 2-alpha-L-fucosyltransferase / xyloglucan alpha-(1,2)-fucosyltransferase (FUT1) (FT1) (R06086_c), EC 2.4.1.69
   GDP-L-fucose + Monofucosyllactoisooctaosylceramide ⇌ G00079 + GDP  (unknownCompartment3)
   Genes: FT1 [AT2G03220]

Genes: FT1, CALS1, AT1G11880, COBRAProtein443, FUT6, EBS3, EBS1, FUT13, AT1G78800, FUT2, CALS5, FUT10, FUT5, LEW3, AT2G44660, GAUT9, QUA1, SQD2, ALG10, AT5G14850, PNT1, AT5G38460